Path2Models BMID000000140861: Tyrosine metabolism
Organism: Synechocystis sp. PCC 6803 substr. GT-I
15 reactions and 8 genes.
The model assigns no subsystems; reactions are grouped by the KEGG pathway of their KEGG reaction, so a group may be only a fragment of its pathway. Arrows are two-way because the pipeline did not curate directions.

- CO(2) + homogentisate <=> 3-(4-hydroxyphenyl)pyruvate + dioxygen in the intracellular. 4-Hydroxyphenylpyruvate:oxygen oxidoreductase (hydroxylating,decarboxylating) (EC 1.13.11.27), encoded by SYNGTI_2600.
- 2-oxoglutarate + L-tyrosine zwitterion <=> 3-(4-hydroxyphenyl)pyruvate + L-glutamate in the intracellular. L-tyrosine:2-oxoglutarate aminotransferase (EC 2.6.1.1, 2.6.1.5, 2.6.1.57, 2.6.1.9), encoded by SYNGTI_2296 or SYNGTI_1285.
- H(+) + H2O + dioxygen + L-tyrosine zwitterion <=> H(+) + NH4(+) + 3-(4-hydroxyphenyl)pyruvate + hydrogen peroxide in the intracellular. L-Tyrosine:oxygen oxidoreductase (deaminating) (EC 1.4.3.2), encoded by SYNGTI_1285 or SYNGTI_2296.
- pyruvate + L-tyrosine zwitterion <=> 3-(4-hydroxyphenyl)pyruvate + L-alanine zwitterion in the intracellular. L-tyrosine:pyruvate aminotransferase (EC 2.6.1.58), encoded by SYNGTI_1285 or SYNGTI_2296.
- H2O + dioxygen + L-Normetanephrine <=> NH4(+) + 3-methoxy-4-hydroxyphenylglycolaldehyde + hydrogen peroxide in the intracellular. L-Normetanephrine:oxygen oxidoreductase (deaminating) (copper-containing) (EC 1.4.3.4), encoded by SYNGTI_2176.
- H(+) + H2O + dioxygen + Metanephrine <=> H(+) + 3-methoxy-4-hydroxyphenylglycolaldehyde + hydrogen peroxide + methylammonium in the intracellular. L-Metanephrine:oxygen oxidoreductase (deaminating) (flavin-containing) (EC 1.4.3.4), encoded by SYNGTI_2176.
- H2O + R-adrenaline + dioxygen <=> 3,4-dihydroxymandelaldehyde + hydrogen peroxide + methylammonium in the intracellular. 4-[(1R)-1-Hydroxy-2-(methylamino)ethyl]-1,2-benzenediol:oxygen oxidoreductase(deaminating)(flavin-containing) (EC 1.4.3.4), encoded by SYNGTI_2176.
- H(+) + H2O + dioxygen + noradrenaline <=> H(+) + NH4(+) + 3,4-dihydroxymandelaldehyde + hydrogen peroxide in the intracellular. 4-[(1R)-2-Amino-1-hydroxyethyl]-1,2-benzenediol:oxygen oxidoreductase(deaminating)(flavin-containing) (EC 1.4.3.4), encoded by SYNGTI_2176.
- 3,4-dihydroxyphenylethyleneglycol + NAD(+) <=> H(+) + NADH(2-) + 3,4-dihydroxymandelaldehyde in the intracellular. 3,4-dihydroxyphenylethyleneglycol:NAD+ oxidoreductase (EC 1.1.1.1), encoded by SYNGTI_0589 or MetaCyc_GJOT_1851_MONOMER.
- 2 H(+) + NADH(2-) + succinate(2-) <=> 4-oxobutanoate + H2O + NAD(+) in the intracellular. Succinate-semialdehyde:NAD+ oxidoreductase (EC 1.2.1.16, 1.2.1.24), encoded by SYNGTI_2125.
- H(+) + NADH(2-) + (4-hydroxyphenyl)acetaldehyde <=> 2-(4-hydroxyphenyl)ethanol + NAD(+) in the intracellular. 4-Hydroxyphenylethanol:NAD+ oxidoreductase (EC 1.1.1.1, 1.1.1.90), encoded by MetaCyc_GJOT_1851_MONOMER.
- 2 H(+) + succinate(2-) + NADPH <=> 4-oxobutanoate + H2O + NADP(+) in the intracellular. Succinate-semialdehyde:NADP+ oxidoreductase (EC 1.2.1.16, 1.2.1.79), encoded by SYNGTI_2125 or MetaCyc_GJOT_2157_MONOMER.
- H2O + dopamine + dioxygen <=> 3,4-dihydroxyphenylacetaldehyde + NH4(+) + hydrogen peroxide in the intracellular. 4-(2-Aminoethyl)-1,2-benzenediol:oxygen oxidoreductase(deaminating)(flavin-containing) (EC 1.4.3.21, 1.4.3.4, 1.4.3.6, 1.4.9.2), encoded by SYNGTI_2176.
- H2O + 3-methoxytyramine + dioxygen <=> NH4(+) + hydrogen peroxide + (4-hydroxy-3-methoxyphenyl)acetaldehyde in the intracellular. 3-Methoxytyramine:oxygen oxidoreductase (deaminating) (copper-containing) (EC 1.4.3.4), encoded by SYNGTI_2176.
- H2O + dioxygen + tyramine <=> NH4(+) + hydrogen peroxide + (4-hydroxyphenyl)acetaldehyde in the intracellular. Tyramine:oxygen oxidoreductase(deaminating)(flavin-containing) (EC 1.4.3.21, 1.4.3.22, 1.4.3.4, 1.4.3.6, 1.4.9.2), encoded by SYNGTI_2176.

Genes: SYNGTI_2600, SYNGTI_2125, MetaCyc_GJOT_2157_MONOMER, SYNGTI_2176, SYNGTI_0589, MetaCyc_GJOT_1851_MONOMER, SYNGTI_2296, SYNGTI_1285